One subsystem of Gut microbiome atlas model msp_0936c, a genome-scale metabolic model of Helicobacter winghamensis (metagenomic species pangenome msp_0936c): 6 reactions.
The model file names no subsystems; reactions are grouped by the subsystem or pathway that their identifiers have in BiGG, VMH, KEGG or MetaCyc, so a group may be only a fragment of its pathway.

1. ATP:4-amino-2-methyl-5-phosphomethylpyrimidine phosphotransferase, EC 2.7.4.7
   ATP + 4-Amino-5-phosphomethyl-2-methylpyrimidine ⇌ ADP + 4-Amino-2-methyl-5-diphosphomethylpyrimidine  (cytosol)

2. 2-Methyl-4-amino-5-hydroxymethylpyrimidine-diphosphate:4-methyl-5-, EC 2.5.1.3
   H+ + 4-Methyl-5--2-phosphoethyl-thiazole + 4-Amino-2-methyl-5-diphosphomethylpyrimidine ⇌ PPi + Thiamine phosphate  (cytosol)

3. ATP:thiamin-phosphate phosphotransferase, EC 2.7.4.16
   ATP + Thiamine phosphate ⇌ ADP + TPP  (cytosol)

4. thiamin phosphatase, extracellular, EC 3.1.3.-, 3.1.3.2
   H2O + Thiamine phosphate → Phosphate + H+ + Thiamin  (cytosol)

5. 1-Deoxy-D-xylulose-5-phosphate pyruvate-lyase (carboxylating), EC 2.2.1.7
   Pyruvate + H+ + Glyceraldehyde3-phosphate → CO2 + 1-deoxy-D-xylulose5-phosphate  (cytosol)

6. L-cysteine:[ThiI] sulfurtransferase, EC 2.8.1.7
   L-Cysteine + C15811 ⇌ L-Alanine + C15812  (cytosol)

Subsystem: Thiamine metabolism